Cardiolipin Biosynthesis CL(a-13:0/i-16:0/i-24:0/i-14:0) (SMP0046858, PW047764)

Organism: Homo sapiens
Category: Disease

Summary:
Cardiolipin (CL) is an important component of the inner mitochondrial membrane where it constitutes about 20% of the total lipid composition. It is essential for the optimal function of numerous enzymes that are involved in mitochondrial energy metabolism. (Wikipedia) Cardiolipin biosynthesis occurs mainly in the mitochondria, but there also exists an alternative synthesis route for CDP-diacylglycerol that takes place in the endoplasmic reticulum. This second route may supplement this pathway. All membrane-localized enzymes are coloured dark green in the image. First, dihydroxyacetone phosphate (or glycerone phosphate) from glycolysis is used by the cytosolic enzyme glycerol-3-phosphate dehydrogenase [NAD(+)] to synthesize sn-glycerol 3-phosphate. Second, the mitochondrial outer membrane enzyme glycerol-3-phosphate acyltransferase esterifies an acyl-group to the sn-1 position of sn-glycerol 3-phosphate to form 1-acyl-sn-glycerol 3-phosphate (lysophosphatidic acid or LPA). Third, the enzyme 1-acyl-sn-glycerol-3-phosphate acyltransferase converts LPA into phosphatidic acid (PA or 1,2-diacyl-sn-glycerol 3-phosphate) by esterifying an acyl-group to the sn-2 position of the glycerol backbone. PA is then transferred to the inner mitochondrial membrane to continue cardiolipin synthesis. Fourth, magnesium-dependent phosphatidate cytidylyltransferase catalyzes the conversion of PA into CDP-diacylglycerol. Fifth, CDP-diacylglycerol--glycerol-3-phosphate 3-phosphatidyltransferase synthesizes phosphatidylglycerophosphate (PGP). Sixth, phosphatidylglycerophosphatase and protein-tyrosine phosphatase dephosphorylates PGP to form phosphatidylglycerol (PG). Last, cardiolipin synthase catalyzes the synthesis of cardiolipin by transferring a phosphatidyl group from a second CDP-diacylglycerol to PG. It requires a divalent metal cation cofactor. Newly synthesized cardiolipins undergo remodeling, a process carried out by the enzyme tafazzin. A mutated tafazzin gene disrupts this post-synthetic remodeling and causes Barth syndrome (BTHS), an X-linked human disease (PMID: 16973164). BTHS patients seem to lack acyl specificity and consequently, many potential cardiolipin species can exist (PMID: 16226238).

Reactions:
1. NADH + Dihydroxyacetone phosphate + Hydrogen Ion => NAD + Glycerol 3-phosphate; catalyst: Glycerol-3-phosphate dehydrogenase [NAD(+)], cytoplasmic (GPD1)
2. Anteisotridecanoyl-CoA + Glycerol 3-phosphate => Coenzyme A + LPA(a-13:0/0:0); catalyst: Glycerol-3-phosphate acyltransferase 1, mitochondrial (GPAM)
3. Isohexadecanoyl-CoA + LPA(a-13:0/0:0) => Coenzyme A + PA(a-13:0/i-16:0); catalyst: 1-acyl-sn-glycerol-3-phosphate acyltransferase epsilon (AGPAT5)
4. Cytidine triphosphate + PA(a-13:0/i-16:0) => CDP-DG(a-13:0/i-16:0) + Pyrophosphate; catalyst: Phosphatidate cytidylyltransferase 2 (CDS2); EC 2.7.7.41
5. CDP-DG(a-13:0/i-16:0) + Glycerol 3-phosphate => Cytidine monophosphate + PGP(a-13:0/i-16:0); catalyst: CDP-diacylglycerol--glycerol-3-phosphate 3-phosphatidyltransferase, mitochondrial (PGS1); EC 2.7.8.5
6. Water + PGP(a-13:0/i-16:0) => Phosphate + PG(a-13:0/i-16:0); catalyst: Phosphatidylglycerophosphatase and protein-tyrosine phosphatase 1 (PTPMT1)
7. CDP-DG(i-24:0/i-14:0) + PG(a-13:0/i-16:0) => Cytidine monophosphate + CL(a-13:0/i-16:0/i-24:0/i-14:0); catalyst: Cardiolipin synthase (CRLS1)

Linked pathways:
Glycolysis via Dihydroxyacetone phosphate

Proteins:
Phosphatidate cytidylyltransferase 2 (CDS2, O95674); Cardiolipin synthase (CRLS1, Q9UJA2); CDP-diacylglycerol--glycerol-3-phosphate 3-phosphatidyltransferase, mitochondrial (PGS1, Q32NB8); Glycerol-3-phosphate acyltransferase 1, mitochondrial (GPAM, Q9HCL2); Glycerol-3-phosphate dehydrogenase [NAD(+)], cytoplasmic (GPD1, P21695); Phosphatidylglycerophosphatase and protein-tyrosine phosphatase 1 (PTPMT1, Q8WUK0); 1-acyl-sn-glycerol-3-phosphate acyltransferase epsilon (AGPAT5, Q9NUQ2)

Metabolites:
Anteisotridecanoyl-CoA; CDP-DG(a-13:0/i-16:0); CDP-DG(i-24:0/i-14:0); CL(a-13:0/i-16:0/i-24:0/i-14:0); Coenzyme A; Cytidine monophosphate; Cytidine triphosphate; Dihydroxyacetone phosphate; Glycerol 3-phosphate; Hydrogen Ion; Isohexadecanoyl-CoA; LPA(a-13:0/0:0); NAD; NADH; PA(a-13:0/i-16:0); PG(a-13:0/i-16:0); PGP(a-13:0/i-16:0); Phosphate; Pyrophosphate; Water

References:
PMID 16678169, PMID 21173190, PMID 22409430, PMID 18238778, PMID 16460752, PMID 24549054, PMID 7772607, PMID 14702039, PMID 17974005